One subsystem of Lactobacillus antri DSM 16041 (Tjmoutinho/Lactobacillus), a genome-scale metabolic model of Limosilactobacillus antri DSM 16041: 13 reactions and 2 genes.
The model file names no subsystems; reactions are grouped by the subsystem or pathway that their identifiers have in BiGG, VMH, KEGG or MetaCyc, so a group may be only a fragment of its pathway.

1. (S)-3-Hydroxyhexadecanoyl-CoA:NAD+ oxidoreductase, EC 1.1.1.211, 1.1.1.35
   NAD + (S)-3-Hydroxyhexadecanoyl-CoA <-> NADH + H+ + 3-Oxopalmitoyl-CoA  (cytosol)
   Genes: 525309_._8_._peg_._1739 or 525309_._8_._peg_._1739

2. myristoyl-CoA:acetylCoA C-myristoyltransferase, EC 2.3.1.155, 2.3.1.16
   Acetyl-CoA + Myristoyl-CoA <-> CoA + 3-Oxopalmitoyl-CoA  (cytosol)
   Genes: 525309_._8_._peg_._1987

3. Hexanoyl-CoA:acetyl-CoA C-acyltransferase, EC 2.3.1.16
   Acetyl-CoA + Hexanoyl-CoA <-> CoA + 3-Oxooctanoyl-CoA  (cytosol)
   Genes: 525309_._8_._peg_._1987

4. (S)-Hydroxyoctanoyl-CoA:NAD+ oxidoreductase, EC 1.1.1.211, 1.1.1.35
   NAD + (S)-Hydroxyoctanoyl-CoA <-> NADH + H+ + 3-Oxooctanoyl-CoA  (cytosol)
   Genes: 525309_._8_._peg_._1739 or 525309_._8_._peg_._1739

5. (S)-3-Hydroxytetradecanoyl-CoA:NAD+ oxidoreductase, EC 1.1.1.211, 1.1.1.35
   NAD + (S)-3-Hydroxytetradecanoyl-CoA <-> NADH + H+ + 3-Oxotetradecanoyl-CoA  (cytosol)
   Genes: 525309_._8_._peg_._1739 or 525309_._8_._peg_._1739

6. Lauroyl-CoA:acetyl-CoA C-acyltransferase, EC 2.3.1.16
   Acetyl-CoA + Lauroyl-CoA <-> CoA + 3-Oxotetradecanoyl-CoA  (cytosol)
   Genes: 525309_._8_._peg_._1987

7. (S)-Hydroxydecanoyl-CoA:NAD+ oxidoreductase, EC 1.1.1.211, 1.1.1.35
   NAD + (S)-Hydroxydecanoyl-CoA <-> NADH + H+ + 3-Oxodecanoyl-CoA  (cytosol)
   Genes: 525309_._8_._peg_._1739 or 525309_._8_._peg_._1739

8. Octanoyl-CoA:acetyl-CoA C-acyltransferase, EC 2.3.1.16
   Acetyl-CoA + Octanoyl-CoA <-> CoA + 3-Oxodecanoyl-CoA  (cytosol)
   Genes: 525309_._8_._peg_._1987

9. Decanoyl-CoA:acetyl-CoA C-acyltransferase, EC 2.3.1.16
   Acetyl-CoA + Decanoyl-CoA <-> CoA + 3-Oxododecanoyl-CoA  (cytosol)
   Genes: 525309_._8_._peg_._1987

10. (S)-3-Hydroxydodecanoyl-CoA:NAD+ oxidoreductase, EC 1.1.1.211, 1.1.1.35
   NAD + (S)-3-Hydroxydodecanoyl-CoA <-> NADH + H+ + 3-Oxododecanoyl-CoA  (cytosol)
   Genes: 525309_._8_._peg_._1739 or 525309_._8_._peg_._1739

11. (3S)-3-Hydroxyacyl-CoA:NAD+ oxidoreductase, EC 1.1.1.-, 1.1.1.211, 1.1.1.35
   NAD + (S)-3-Hydroxyacyl-CoA <-> NADH + H+ + 3-Oxoacyl-CoA  (cytosol)
   Genes: 525309_._8_._peg_._1739

12. (S)-Hydroxyhexanoyl-CoA:NAD+ oxidoreductase, EC 1.1.1.211, 1.1.1.35
   NAD + (S)-Hydroxyhexanoyl-CoA <-> NADH + H+ + 3-Oxohexanoyl-CoA  (cytosol)
   Genes: 525309_._8_._peg_._1739 or 525309_._8_._peg_._1739

13. butanoyl-CoA:acetyl-CoA C-butanoyltransferase, EC 2.3.1.16, 2.3.1.9
   Acetyl-CoA + Butyryl-CoA <-> CoA + 3-Oxohexanoyl-CoA  (cytosol)
   Genes: 525309_._8_._peg_._1987 or 525309_._8_._peg_._1987

Subsystem: Fatty acid elongation